Pathway: Sulfur relay system - Stenotrophomonas sp. SBJS02
KEGG pathway stej04122
Organism: Stenotrophomonas sp. SBJS02 (Prokaryotes > Bacteria > other Gammaproteobacteria > Stenotrophomonas)
Projected from a reference pathway through KEGG orthologs, so not all of it need apply to this organism.
Class: Genetic Information Processing > Folding, sorting and degradation

Ubiquitin and ubiquitin-like proteins (Ubls) are signalling messengers that control many cellular functions, such as cell proliferation, apoptosis, and DNA repair. It is suggested that Ub-protein modification evolved from prokaryotic sulfurtransfer systems. Molybdenum cofactor (Moco) and thiamin are sulfur-containing cofactors whose biosynthesis includes a key sulfur transfer step that uses unique sulfur carrier proteins, MoaD and ThiS. Ubiquitin, MoaD, and ThiS are all structurally related proteins whose C-termini are activated through adenylation by homologous E1-like enzymes. s2T biosynthesis may share similar chemistry with Moco and thiamin synthesis. In Saccharomyces cerevisiae, Urm1 and Uba4 function as part of a ubl protein conjugation system, though they have sequence homology to bacterial sulfur-transfer enzymes and the ability to function in sulfur transfer.

## Interactions and regulation (reference wiring, genes placed by orthology)
Key: -> activation, -| inhibition, => induced expression, =| repressed expression, --- binding, -+- dissociation, ..> indirect effect, -/- lost interaction, ... state change.
FQS62_011200 [moaD]/FQS62_013100 [moaD] --- moeB
FQS62_011200 [moaD]/FQS62_013100 [moaD] -> FQS62_011205 [MOCS2B]/FQS62_013095 [MOCS2B]

## Genes
FQS62_007515: sulfurtransferase [K01011; EC 2.8.1.1, 2.8.1.2]
mnmA (FQS62_010745): (GenBank) tRNA 2-thiouridine(34) synthase MnmA [K00566; EC 2.8.1.13]
FQS62_011205: molybdenum cofactor biosynthesis protein MoaE [K03635; EC 2.8.1.12]
FQS62_013095: molybdenum cofactor biosynthesis protein MoaE [K03635; EC 2.8.1.12]
moaA (FQS62_011185): (GenBank) GTP 3',8-cyclase MoaA [K03639; EC 4.1.99.22]
moaA (FQS62_013115): (GenBank) GTP 3',8-cyclase MoaA [K03639; EC 4.1.99.22]
FQS62_011200: MoaD/ThiS family protein [K03636]
FQS62_013100: MoaD/ThiS family protein [K03636]
moeB (FQS62_009410): (GenBank) molybdopterin-synthase adenylyltransferase MoeB [K21147; EC 2.7.7.80, 2.7.7.-, 2.8.1.11, 2.8.1.-]
moaCB (FQS62_011190): (GenBank) bifunctional molybdenum cofactor biosynthesis protein MoaC/MoaB [K03637; EC 4.6.1.17]
moaCB (FQS62_013110): (GenBank) bifunctional molybdenum cofactor biosynthesis protein MoaC/MoaB [K03637; EC 4.6.1.17]
thiS (FQS62_017710): (GenBank) sulfur carrier protein ThiS [K03154]
